Generated by homology with MetaCyc database (JunGeng/Microbiota-D3): CMP-8-amino-3,8-dideoxy-D-manno-octulosonate biosynthesis
Organism: Mitsuokella multacida DSM 20544
4 reactions and 4 genes.

reaction | equation | compartment | EC | gene rule | PMID
KDO-8PSYNTH-RXN: 3-deoxy-D-manno-octulosonate 8-phosphate synthase;3-deoxy-8-phosphooctulonate synthase | D-arabinofuranose 5-phosphate + phosphoenolpyruvate + H2O → 3-deoxy-D-manno-octulosonate 8-phosphate + phosphate | system | 2.5.1.55 | kdsA | -
KDO-8PPHOSPHAT-RXN: 3-deoxy-D-manno-octulosonate 8-phosphate phosphatase | 3-deoxy-D-manno-octulosonate 8-phosphate + H2O → 3-deoxy-alpha-D-manno-2-octulosonate + phosphate | system | 3.1.3.45 | MITSMUL_RS06260 | -
DARAB5PISOM-RXN: arabinose-5-phosphate isomerase;D-arabinose 5-phosphate isomerase | aldehydo-D-arabinose 5-phosphate ⇌ D-ribulose 5-phosphate | system | 5.3.1.13 | MITSMUL_RS06255 | -
RXN-16748: 8-amino-3,8-dideoxy-manno-octulosonate cytidylyltransferase | 8-amino-3,8-dideoxy-alpha-D-manno-octulosonate + CTP → CMP-8-amino-3,8-dideoxy-alpha-D-manno-octulosonate + diphosphate | system | 2.7.7.90 | kdsB | -